One subsystem of Male whole body metabolic reconstruction, Harvey. (Digital-Metabolic-Twin-Centre/gpuGEM), a genome-scale metabolic model of Homo sapiens: 47122 reactions and 439 genes (part 76 of 230).
The model file names no subsystems; reactions are grouped by the subsystem or pathway that their identifiers have in BiGG, VMH, KEGG or MetaCyc, so a group may be only a fragment of its pathway.

reaction | equation | compartment | EC | gene rule | PMID
Scord_ATPS4m | Scord_adp [mitochondrion] + Scord_pi [mitochondrion] + 4 Scord_h [compartment i] → Scord_h2o [mitochondrion] + 3 Scord_h [mitochondrion] + Scord_atp [mitochondrion] | several | - | ((ATP5F1D and ATP5F1A and ATP5F1B and ATP5F1C and ATP5F1E) or (ATP5F1A and ATP5F1D and ATP5F1E and ATP5F1B and ATP5F1C) or (ATP5F1D and ATP5F1C and ATP5F1A and ATP5F1E and ATP5F1B) or (ATP5F1A and ATP5F1D and ATP5F1B and ATP5F1C and ATP5F1E) or (ATP5F1D and ATP5F1A and ATP5F1E and ATP5F1B and ATP5F1C) or (ATP5F1D and ATP5F1A and ATP5F1B and ATP5F1C and ATP5F1E) or (ATP5F1D and ATP5F1A and ATP5F1E and ATP5F1B and ATP5F1C) or (ATP5F1D and ATP5F1A and ATP5F1C and ATP5F1B and ATP5F1E) or (ATP5F1A and ATP5F1C and ATP5F1D and ATP5F1B and ATP5F1E) or (ATP5F1D and ATP5F1A and ATP5F1B and ATP5F1C and ATP5F1E) or (ATP5F1D and ATP5F1E and ATP5F1B and ATP5F1C and ATP5F1A) or (ATP5F1D and ATP5F1B and ATP5F1C and ATP5F1A and ATP5F1E) or (ATP5F1D and ATP5F1C and ATP5F1B and ATP5F1A and ATP5F1E) or (ATP5F1C and ATP5F1D and ATP5F1E and ATP5F1B and ATP5F1A) or (ATP5F1D and ATP5F1A and ATP5F1C and ATP5F1E and ATP5F1B) or (ATP5F1D and ATP5F1A and ATP5F1E and ATP5F1B and ATP5F1C) or (ATP5F1D and ATP5F1C and ATP5F1A and ATP5F1B and ATP5F1E) or (ATP5F1D and ATP5F1B and ATP5F1C and ATP5F1A and ATP5F1E) or (ATP5F1C and ATP5F1D and ATP5F1B and ATP5F1A and ATP5F1E) or (ATP5F1D and ATP5F1E and ATP5F1B and ATP5F1C and ATP5F1A) or (ATP5F1C and ATP5F1D and ATP5F1A and ATP5F1B and ATP5F1E) or (ATP5F1D and ATP5F1C and ATP5F1E and ATP5F1B and ATP5F1A) or (ATP5F1A and ATP5F1C and ATP5F1D and ATP5F1E and ATP5F1B) or (ATP5F1C and ATP5F1D and ATP5F1A and ATP5F1E and ATP5F1B)) and ((ATP5MG and NSF and ATP5PD and ATP5MF and ATP5PF and ATP5MC1 and ATP5ME and ATP5PB) or (ATP5MC3 and NSF and ATP5PB and ATP5PD and ATP5ME and ATP5MG and ATP5MF and ATP5PF) or (NSF and ATP5PB and ATP5PD and ATP5ME and ATP5MG and ATP5MC2 and ATP5MF and ATP5PF) or (ATP5MG and NSF and ATP5PD and ATP5PF and ATP5MF and ATP5MC3 and ATP5ME and ATP5PB) or (NSF and ATP5PB and ATP5PD and ATP5MC1 and ATP5ME and ATP5MG and ATP5MF and ATP5PF) or (ATP5MC3 and NSF and ATP5MF and ATP5PB and ATP5PD and ATP5ME and ATP5MG and ATP5PF) or (ATP5MG and NSF and ATP5PD and ATP5MF and ATP5PF and ATP5PB and ATP5MC3 and ATP5ME) or (ATP5MC3 and ATP5MG and NSF and ATP5PD and ATP5PB and ATP5MF and ATP5PF and ATP5ME) or (ATP5MG and NSF and ATP5PD and ATP5PB and ATP5PF and ATP5MF and ATP5MC3 and ATP5ME) or (NSF and ATP5MF and ATP5PD and ATP5PF and ATP5MC1 and ATP5ME and ATP5PB and ATP5MG) or (ATP5MG and ATP5MC2 and NSF and ATP5PD and ATP5PF and ATP5MF and ATP5ME and ATP5PB) or (ATP5MG and NSF and ATP5PD and ATP5MF and ATP5PB and ATP5PF and ATP5MC3 and ATP5ME) or (ATP5MG and NSF and ATP5MC1 and ATP5MF and ATP5PB and ATP5PD and ATP5PF and ATP5ME) or (ATP5MG and NSF and ATP5PD and ATP5MF and ATP5MC3 and ATP5PF and ATP5ME and ATP5PB) or (NSF and ATP5PD and ATP5ME and ATP5PB and ATP5MG and ATP5MF and ATP5PF and ATP5MC3) or (NSF and ATP5MF and ATP5PB and ATP5PD and ATP5MC1 and ATP5ME and ATP5MG and ATP5PF) or (ATP5MG and NSF and ATP5MC1 and ATP5PD and ATP5MF and ATP5PF and ATP5ME and ATP5PB) or (NSF and ATP5PD and ATP5ME and ATP5PB and ATP5MG and ATP5PF and ATP5MC3 and ATP5MF) or (NSF and ATP5MF and ATP5PD and ATP5ME and ATP5PB and ATP5MG and ATP5MC3 and ATP5PF) or (ATP5MG and ATP5MC2 and NSF and ATP5PD and ATP5MF and ATP5PB and ATP5PF and ATP5ME) or (NSF and ATP5PD and ATP5PF and ATP5ME and ATP5PB and ATP5MG and ATP5MC3 and ATP5MF) or (NSF and ATP5PF and ATP5PB and ATP5PD and ATP5ME and ATP5MG and ATP5MC2 and ATP5MF) or (ATP5MG and ATP5MC2 and NSF and ATP5PD and ATP5MF and ATP5PF and ATP5ME and ATP5PB) or (ATP5MC3 and NSF and ATP5PB and ATP5PD and ATP5ME and ATP5MG and ATP5MF and ATP5PF) or (ATP5MG and NSF and ATP5PD and ATP5PB and ATP5PF and ATP5MF and ATP5MC3 and ATP5ME) or (NSF and ATP5MF and ATP5PB and ATP5PD and ATP5ME and ATP5MG and ATP5MC2 and ATP5PF) or (NSF and ATP5PD and ATP5MC1 and ATP5ME and ATP5PB and ATP5MG and ATP5MF and ATP5PF) or (ATP5MC3 and ATP5MG and NSF and ATP5PD and ATP5MF and ATP5PB and ATP5PF and ATP5ME) or (ATP5MG and NSF and ATP5MC1 and ATP5MF and ATP5PD and ATP5PF and ATP5ME and ATP5PB) or (NSF and ATP5PB and ATP5PF and ATP5PD and ATP5MC1 and ATP5ME and ATP5MG and ATP5MF) or (NSF and ATP5MF and ATP5PB and ATP5PD and ATP5ME and ATP5MC3 and ATP5MG and ATP5PF) or (ATP5MG and ATP5MC2 and NSF and ATP5PD and ATP5MF and ATP5PB and ATP5PF and ATP5ME) or (ATP5MG and NSF and ATP5MC1 and ATP5PB and ATP5PD and ATP5MF and ATP5PF and ATP5ME) or (ATP5MG and NSF and ATP5PD and ATP5MC2 and ATP5PB and ATP5PF and ATP5MF and ATP5ME) or (ATP5MG and NSF and ATP5MC1 and ATP5PD and ATP5MF and ATP5PF and ATP5ME and ATP5PB) or (NSF and ATP5PD and ATP5ME and ATP5MC3 and ATP5PB and ATP5MG and ATP5MF and ATP5PF) or (ATP5MC2 and NSF and ATP5MF and ATP5PB and ATP5PD and ATP5ME and ATP5MG and ATP5PF) or (NSF and ATP5MF and ATP5PB and ATP5PD and ATP5ME and ATP5MG and ATP5MC3 and ATP5PF) or (ATP5MC3 and ATP5MG and NSF and ATP5PD and ATP5MF and ATP5PF and ATP5PB and ATP5ME) or (NSF and ATP5PB and ATP5PD and ATP5PF and ATP5ME and ATP5MG and ATP5MC3 and ATP5MF) or (ATP5MG and NSF and ATP5PD and ATP5PF and ATP5PB and ATP5MF and ATP5MC3 and ATP5ME) or (NSF and ATP5PB and ATP5PF and ATP5PD and ATP5ME and ATP5MC3 and ATP5MG and ATP5MF) or (NSF and ATP5PB and ATP5PD and ATP5ME and ATP5MC3 and ATP5MG and ATP5MF and ATP5PF) or (NSF and ATP5PF and ATP5PD and ATP5MC1 and ATP5ME and ATP5PB and ATP5MG and ATP5MF) or (ATP5MG and NSF and ATP5MC1 and ATP5PD and ATP5PB and ATP5PF and ATP5MF and ATP5ME) or (ATP5MG and NSF and ATP5PD and ATP5PB and ATP5PF and ATP5MF and ATP5MC1 and ATP5ME) or (ATP5MC3 and NSF and ATP5PB and ATP5PD and ATP5ME and ATP5MG and ATP5MF and ATP5PF) or (ATP5MG and NSF and ATP5PD and ATP5MF and ATP5PF and ATP5MC1 and ATP5ME and ATP5PB) or (ATP5MG and NSF and ATP5MC1 and ATP5PD and ATP5MF and ATP5PF and ATP5PB and ATP5ME) or (ATP5MG and NSF and ATP5PD and ATP5MF and ATP5PF and ATP5ME and ATP5MC3 and ATP5PB) or (ATP5MG and ATP5MC2 and NSF and ATP5PD and ATP5PB and ATP5PF and ATP5MF and ATP5ME) or (ATP5MG and ATP5MC2 and NSF and ATP5PD and ATP5PF and ATP5MF and ATP5PB and ATP5ME) or (ATP5MG and NSF and ATP5MC1 and ATP5PF and ATP5PB and ATP5PD and ATP5MF and ATP5ME) or (ATP5MG and NSF and ATP5MC1 and ATP5PD and ATP5PB and ATP5PF and ATP5MF and ATP5ME) or (ATP5MG and NSF and ATP5PD and ATP5MF and ATP5MC2 and ATP5PB and ATP5PF and ATP5ME) or (NSF and ATP5PB and ATP5PD and ATP5ME and ATP5MG and ATP5MF and ATP5PF and ATP5MC3) or (ATP5MG and NSF and ATP5MC1 and ATP5MF and ATP5PB and ATP5PD and ATP5PF and ATP5ME) or (ATP5MG and NSF and ATP5PD and ATP5PB and ATP5PF and ATP5MF and ATP5ME and ATP5MC3) or (ATP5MG and NSF and ATP5PD and ATP5MF and ATP5PF and ATP5PB and ATP5MC1 and ATP5ME) or (NSF and ATP5PB and ATP5PD and ATP5PF and ATP5ME and ATP5MG and ATP5MC2 and ATP5MF) or (ATP5MC3 and NSF and ATP5PB and ATP5PD and ATP5ME and ATP5MG and ATP5PF and ATP5MF) or (NSF and ATP5PD and ATP5ME and ATP5PB and ATP5MG and ATP5MC2 and ATP5MF and ATP5PF) or (ATP5MG and ATP5MC2 and NSF and ATP5PD and ATP5MF and ATP5PB and ATP5PF and ATP5ME) or (ATP5MC2 and NSF and ATP5MF and ATP5PD and ATP5ME and ATP5PB and ATP5MG and ATP5PF) or (ATP5MG and NSF and ATP5PD and ATP5MF and ATP5MC2 and ATP5PB and ATP5PF and ATP5ME) or (ATP5MG and NSF and ATP5PD and ATP5PB and ATP5MF and ATP5PF and ATP5MC1 and ATP5ME) or (ATP5MC3 and ATP5MG and NSF and ATP5PD and ATP5PB and ATP5MF and ATP5PF and ATP5ME) or (NSF and ATP5PF and ATP5PB and ATP5PD and ATP5ME and ATP5MG and ATP5MF and ATP5MC3) or (ATP5MC3 and NSF and ATP5PD and ATP5ME and ATP5PB and ATP5MG and ATP5MF and ATP5PF) or (ATP5MC2 and NSF and ATP5PB and ATP5PD and ATP5ME and ATP5MG and ATP5PF and ATP5MF) or (ATP5MG and NSF and ATP5PD and ATP5MF and ATP5PB and ATP5PF and ATP5MC1 and ATP5ME) or (NSF and ATP5PD and ATP5MC1 and ATP5ME and ATP5PB and ATP5MG and ATP5PF and ATP5MF) or (ATP5MC3 and NSF and ATP5MF and ATP5PB and ATP5PD and ATP5ME and ATP5MG and ATP5PF) or (ATP5MC2 and NSF and ATP5PB and ATP5PD and ATP5ME and ATP5MG and ATP5MF and ATP5PF) or (NSF and ATP5PB and ATP5PD and ATP5ME and ATP5MG and ATP5MF and ATP5PF and ATP5MC3) or (ATP5MG and NSF and ATP5PD and ATP5MF and ATP5PB and ATP5PF and ATP5ME and ATP5MC3) or (ATP5MC3 and NSF and ATP5PF and ATP5PD and ATP5ME and ATP5PB and ATP5MG and ATP5MF) or (ATP5MG and NSF and ATP5PD and ATP5PB and ATP5MF and ATP5PF and ATP5MC1 and ATP5ME) or (ATP5MG and NSF and ATP5PD and ATP5PF and ATP5MF and ATP5MC2 and ATP5PB and ATP5ME) or (ATP5MG and NSF and ATP5MC1 and ATP5PD and ATP5MF and ATP5PF and ATP5ME and ATP5PB) or (NSF and ATP5PB and ATP5PD and ATP5ME and ATP5MG and ATP5MC2 and ATP5MF and ATP5PF) or (NSF and ATP5MF and ATP5PF and ATP5PB and ATP5PD and ATP5MC1 and ATP5ME and ATP5MG) or (NSF and ATP5PF and ATP5PD and ATP5ME and ATP5PB and ATP5MG and ATP5MF and ATP5MC3) or (ATP5MC3 and NSF and ATP5MF and ATP5PB and ATP5PD and ATP5ME and ATP5MG and ATP5PF) or (ATP5MG and ATP5MC2 and NSF and ATP5PD and ATP5PF and ATP5MF and ATP5ME and ATP5PB) or (NSF and ATP5MF and ATP5PD and ATP5ME and ATP5PB and ATP5MG and ATP5PF and ATP5MC3) or (ATP5MG and NSF and ATP5PD and ATP5MF and ATP5PB and ATP5PF and ATP5MC3 and ATP5ME) or (ATP5MG and NSF and ATP5PD and ATP5MF and ATP5PB and ATP5PF and ATP5MC1 and ATP5ME) or (ATP5MG and ATP5MC2 and NSF and ATP5PD and ATP5PB and ATP5MF and ATP5PF and ATP5ME) or (ATP5MC3 and ATP5MG and NSF and ATP5PD and ATP5MF and ATP5PB and ATP5PF and ATP5ME) or (ATP5MG and NSF and ATP5PD and ATP5PF and ATP5MF and ATP5ME and ATP5MC3 and ATP5PB) or (ATP5MC2 and NSF and ATP5PD and ATP5PF and ATP5ME and ATP5PB and ATP5MG and ATP5MF) or (ATP5MC2 and NSF and ATP5MF and ATP5PB and ATP5PF and ATP5PD and ATP5ME and ATP5MG) or (ATP5MC3 and NSF and ATP5PD and ATP5ME and ATP5PB and ATP5MG and ATP5PF and ATP5MF) or (NSF and ATP5PF and ATP5PB and ATP5PD and ATP5ME and ATP5MC3 and ATP5MG and ATP5MF) or (NSF and ATP5PF and ATP5PD and ATP5ME and ATP5MC3 and ATP5PB and ATP5MG and ATP5MF) or (ATP5MG and NSF and ATP5PD and ATP5MF and ATP5MC3 and ATP5PF and ATP5ME and ATP5PB) or (ATP5MG and NSF and ATP5MC1 and ATP5PF and ATP5PD and ATP5MF and ATP5ME and ATP5PB) or (ATP5MG and NSF and ATP5PD and ATP5PB and ATP5MF and ATP5MC1 and ATP5PF and ATP5ME) or (ATP5MG and NSF and ATP5PD and ATP5PF and ATP5MF and ATP5ME and ATP5MC3 and ATP5PB) or (ATP5MC3 and ATP5MG and NSF and ATP5PD and ATP5MF and ATP5PB and ATP5PF and ATP5ME) or (ATP5MG and NSF and ATP5MC1 and ATP5PB and ATP5PD and ATP5MF and ATP5PF and ATP5ME) or (ATP5MG and NSF and ATP5PD and ATP5MF and ATP5PB and ATP5MC1 and ATP5PF and ATP5ME) or (NSF and ATP5MF and ATP5PD and ATP5ME and ATP5PB and ATP5MG and ATP5PF and ATP5MC3) or (NSF and ATP5PB and ATP5PD and ATP5ME and ATP5MG and ATP5MC3 and ATP5MF and ATP5PF) or (ATP5MG and ATP5MC2 and NSF and ATP5PD and ATP5MF and ATP5PF and ATP5ME and ATP5PB) or (ATP5MG and NSF and ATP5PD and ATP5PB and ATP5PF and ATP5MF and ATP5ME and ATP5MC3) or (ATP5MC3 and NSF and ATP5MF and ATP5PF and ATP5PD and ATP5ME and ATP5PB and ATP5MG) or (NSF and ATP5PB and ATP5PF and ATP5PD and ATP5ME and ATP5MG and ATP5MC3 and ATP5MF) or (ATP5MG and NSF and ATP5PD and ATP5MF and ATP5PF and ATP5MC3 and ATP5ME and ATP5PB) or (ATP5MC3 and ATP5MG and NSF and ATP5PD and ATP5PB and ATP5MF and ATP5PF and ATP5ME) or (ATP5MG and NSF and ATP5MC1 and ATP5PD and ATP5PF and ATP5MF and ATP5ME and ATP5PB) or (NSF and ATP5MF and ATP5PB and ATP5PD and ATP5ME and ATP5MG and ATP5MC3 and ATP5PF) or (ATP5MG and NSF and ATP5PD and ATP5PB and ATP5MF and ATP5MC3 and ATP5PF and ATP5ME) or (ATP5MG and NSF and ATP5PD and ATP5MF and ATP5PF and ATP5MC3 and ATP5ME and ATP5PB) or (ATP5MG and NSF and ATP5MC1 and ATP5PF and ATP5MF and ATP5PD and ATP5ME and ATP5PB) or (ATP5MC2 and NSF and ATP5PB and ATP5PD and ATP5ME and ATP5MG and ATP5MF and ATP5PF) or (ATP5MG and ATP5MC2 and NSF and ATP5PD and ATP5MF and ATP5PB and ATP5PF and ATP5ME) or (NSF and ATP5PB and ATP5PD and ATP5ME and ATP5MG and ATP5MC2 and ATP5MF and ATP5PF) or (NSF and ATP5PB and ATP5PD and ATP5ME and ATP5MC3 and ATP5MG and ATP5PF and ATP5MF) or (ATP5MG and NSF and ATP5PD and ATP5MF and ATP5PF and ATP5MC1 and ATP5ME and ATP5PB) or (ATP5MG and NSF and ATP5PD and ATP5MF and ATP5PF and ATP5ME and ATP5MC3 and ATP5PB) or (ATP5MG and NSF and ATP5PD and ATP5MF and ATP5MC2 and ATP5PB and ATP5PF and ATP5ME) or (NSF and ATP5PB and ATP5PD and ATP5ME and ATP5MC3 and ATP5MG and ATP5MF and ATP5PF) or (ATP5MG and NSF and ATP5PD and ATP5PB and ATP5PF and ATP5MF and ATP5ME and ATP5MC3) or (ATP5MG and NSF and ATP5MC1 and ATP5PD and ATP5MF and ATP5PB and ATP5PF and ATP5ME) or (ATP5MG and NSF and ATP5PD and ATP5MF and ATP5PF and ATP5ME and ATP5MC3 and ATP5PB) or (ATP5MG and NSF and ATP5PD and ATP5MF and ATP5PB and ATP5MC2 and ATP5PF and ATP5ME) or (NSF and ATP5PD and ATP5MC1 and ATP5ME and ATP5PB and ATP5MG and ATP5MF and ATP5PF) or (ATP5MG and ATP5MC2 and NSF and ATP5PD and ATP5PB and ATP5MF and ATP5PF and ATP5ME) or (ATP5MC3 and NSF and ATP5PB and ATP5PD and ATP5PF and ATP5ME and ATP5MG and ATP5MF) or (NSF and ATP5MF and ATP5PB and ATP5PD and ATP5ME and ATP5MC3 and ATP5MG and ATP5PF) or (NSF and ATP5PD and ATP5MC1 and ATP5ME and ATP5PB and ATP5MG and ATP5MF and ATP5PF) or (NSF and ATP5MF and ATP5PB and ATP5PD and ATP5MC1 and ATP5ME and ATP5MG and ATP5PF) or (ATP5MG and NSF and ATP5MC1 and ATP5PD and ATP5MF and ATP5PB and ATP5PF and ATP5ME) or (ATP5MG and NSF and ATP5MC1 and ATP5PD and ATP5PB and ATP5PF and ATP5MF and ATP5ME) or (ATP5MC3 and NSF and ATP5MF and ATP5PF and ATP5PB and ATP5PD and ATP5ME and ATP5MG) or (ATP5MG and NSF and ATP5PD and ATP5MF and ATP5PF and ATP5ME and ATP5MC3 and ATP5PB) or (ATP5MG and NSF and ATP5MC1 and ATP5PD and ATP5PB and ATP5MF and ATP5PF and ATP5ME) or (ATP5MG and NSF and ATP5PD and ATP5PB and ATP5MF and ATP5PF and ATP5MC1 and ATP5ME) or (ATP5MC3 and ATP5MG and NSF and ATP5PD and ATP5MF and ATP5PB and ATP5PF and ATP5ME) or (ATP5MG and NSF and ATP5PD and ATP5PB and ATP5MF and ATP5PF and ATP5ME and ATP5MC3) or (NSF and ATP5PB and ATP5PF and ATP5PD and ATP5ME and ATP5MG and ATP5MC2 and ATP5MF) or (ATP5MC3 and NSF and ATP5PB and ATP5PD and ATP5PF and ATP5ME and ATP5MG and ATP5MF) or (ATP5MC2 and NSF and ATP5MF and ATP5PF and ATP5PB and ATP5PD and ATP5ME and ATP5MG) or (ATP5MG and ATP5MC2 and NSF and ATP5PD and ATP5PF and ATP5MF and ATP5ME and ATP5PB) or (NSF and ATP5MF and ATP5PB and ATP5PD and ATP5ME and ATP5MC3 and ATP5MG and ATP5PF) or (ATP5MG and NSF and ATP5PD and ATP5PB and ATP5MF and ATP5PF and ATP5MC1 and ATP5ME) or (ATP5MC2 and NSF and ATP5PB and ATP5PD and ATP5ME and ATP5MG and ATP5PF and ATP5MF) or (ATP5MG and NSF and ATP5PD and ATP5MF and ATP5PB and ATP5PF and ATP5MC1 and ATP5ME) or (ATP5MG and NSF and ATP5MC1 and ATP5PD and ATP5MF and ATP5PB and ATP5PF and ATP5ME) or (ATP5MG and NSF and ATP5PD and ATP5MF and ATP5MC2 and ATP5PF and ATP5ME and ATP5PB) or (ATP5MC3 and NSF and ATP5PB and ATP5PD and ATP5ME and ATP5MG and ATP5PF and ATP5MF) or (ATP5MG and NSF and ATP5PD and ATP5MF and ATP5MC2 and ATP5PF and ATP5ME and ATP5PB) or (NSF and ATP5PB and ATP5PD and ATP5MC1 and ATP5ME and ATP5MG and ATP5MF and ATP5PF) or (ATP5MG and NSF and ATP5PD and ATP5MF and ATP5PB and ATP5PF and ATP5ME and ATP5MC3) or (ATP5MG and NSF and ATP5PD and ATP5MF and ATP5MC2 and ATP5PB and ATP5PF and ATP5ME) or (NSF and ATP5PD and ATP5PF and ATP5ME and ATP5PB and ATP5MG and ATP5MC2 and ATP5MF) or (ATP5MG and ATP5MC2 and NSF and ATP5PD and ATP5PB and ATP5PF and ATP5MF and ATP5ME) or (ATP5MG and NSF and ATP5PD and ATP5PB and ATP5PF and ATP5MF and ATP5ME and ATP5MC3) or (ATP5MG and NSF and ATP5PD and ATP5MF and ATP5MC3 and ATP5PF and ATP5ME and ATP5PB) or (ATP5MG and ATP5MC2 and NSF and ATP5PD and ATP5PF and ATP5PB and ATP5MF and ATP5ME) or (NSF and ATP5PB and ATP5PD and ATP5ME and ATP5MG and ATP5PF and ATP5MC3 and ATP5MF) or (ATP5MG and NSF and ATP5PD and ATP5PF and ATP5MF and ATP5PB and ATP5ME and ATP5MC3) or (NSF and ATP5PD and ATP5ME and ATP5PB and ATP5MG and ATP5MC3 and ATP5MF and ATP5PF) or (NSF and ATP5PD and ATP5MC1 and ATP5ME and ATP5PB and ATP5MG and ATP5PF and ATP5MF) or (ATP5MG and NSF and ATP5PD and ATP5PB and ATP5PF and ATP5MF and ATP5ME and ATP5MC3) or (ATP5MG and NSF and ATP5PD and ATP5PB and ATP5MC2 and ATP5PF and ATP5MF and ATP5ME) or (ATP5MC3 and NSF and ATP5PD and ATP5ME and ATP5PB and ATP5MG and ATP5MF and ATP5PF) or (ATP5MG and NSF and ATP5MC1 and ATP5PB and ATP5PD and ATP5PF and ATP5MF and ATP5ME) or (ATP5MC2 and NSF and ATP5PF and ATP5PB and ATP5PD and ATP5ME and ATP5MG and ATP5MF) or (ATP5MG and NSF and ATP5PD and ATP5PF and ATP5MF and ATP5MC3 and ATP5ME and ATP5PB) or (NSF and ATP5PB and ATP5PD and ATP5MC1 and ATP5ME and ATP5MG and ATP5PF and ATP5MF) or (ATP5MC3 and NSF and ATP5MF and ATP5PB and ATP5PF and ATP5PD and ATP5ME and ATP5MG) or (ATP5MG and NSF and ATP5PD and ATP5PB and ATP5PF and ATP5MF and ATP5MC3 and ATP5ME) or (ATP5MG and NSF and ATP5MC1 and ATP5PD and ATP5MF and ATP5PF and ATP5ME and ATP5PB) or (NSF and ATP5MF and ATP5PB and ATP5PD and ATP5ME and ATP5MG and ATP5MC2 and ATP5PF) or (ATP5MG and NSF and ATP5PD and ATP5PB and ATP5MF and ATP5MC2 and ATP5PF and ATP5ME) or (ATP5MG and NSF and ATP5PD and ATP5MF and ATP5PB and ATP5PF and ATP5MC1 and ATP5ME) or (ATP5MG and ATP5MC2 and NSF and ATP5PD and ATP5MF and ATP5PF and ATP5ME and ATP5PB) or (ATP5MG and NSF and ATP5MC1 and ATP5MF and ATP5PD and ATP5PF and ATP5ME and ATP5PB) or (NSF and ATP5PF and ATP5PD and ATP5ME and ATP5PB and ATP5MG and ATP5MC2 and ATP5MF)or (ATP5MG and NSF and ATP5PD and ATP5MF and ATP5MC2 and ATP5PB and ATP5PF and ATP5ME) or (ATP5MC3 and ATP5MG and NSF and ATP5PD and ATP5PB and ATP5PF and ATP5MF and ATP5ME) or (ATP5MG and NSF and ATP5MC1 and ATP5PB and ATP5PF and ATP5PD and ATP5MF and ATP5ME) or (ATP5MG and NSF and ATP5PD and ATP5MF and ATP5MC1 and ATP5PF and ATP5ME and ATP5PB) or (ATP5MC3 and ATP5MG and NSF and ATP5PD and ATP5MF and ATP5PF and ATP5ME and ATP5PB) or (NSF and ATP5PB and ATP5PD and ATP5ME and ATP5MG and ATP5MC2 and ATP5MF and ATP5PF) or (ATP5MC3 and ATP5MG and NSF and ATP5PD and ATP5PF and ATP5MF and ATP5ME and ATP5PB) or (ATP5MG and NSF and ATP5PD and ATP5MF and ATP5MC3 and ATP5PF and ATP5ME and ATP5PB) or (ATP5MG and NSF and ATP5PD and ATP5PB and ATP5MF and ATP5MC3 and ATP5PF and ATP5ME) or (ATP5MG and NSF and ATP5PD and ATP5PF and ATP5MF and ATP5ME and ATP5MC3 and ATP5PB) or (ATP5MG and NSF and ATP5PD and ATP5MF and ATP5PB and ATP5PF and ATP5ME and ATP5MC3) or (NSF and ATP5PB and ATP5PD and ATP5ME and ATP5MG and ATP5MF and ATP5PF and ATP5MC3) or (NSF and ATP5MF and ATP5PB and ATP5PD and ATP5PF and ATP5ME and ATP5MG and ATP5MC2) or (ATP5MG and NSF and ATP5MC1 and ATP5PD and ATP5MF and ATP5PF and ATP5ME and ATP5PB) or (NSF and ATP5PB and ATP5PD and ATP5PF and ATP5MC1 and ATP5ME and ATP5MG and ATP5MF) or (ATP5MG and NSF and ATP5MC1 and ATP5PD and ATP5PB and ATP5MF and ATP5PF and ATP5ME) or (ATP5MG and NSF and ATP5PD and ATP5MF and ATP5PF and ATP5MC2 and ATP5ME and ATP5PB) or (ATP5MG and NSF and ATP5MC1 and ATP5PD and ATP5PB and ATP5MF and ATP5PF and ATP5ME) or (NSF and ATP5PB and ATP5PD and ATP5PF and ATP5ME and ATP5MC3 and ATP5MG and ATP5MF) or (NSF and ATP5PD and ATP5ME and ATP5MC3 and ATP5PB and ATP5MG and ATP5MF and ATP5PF) or (ATP5MG and NSF and ATP5MC1 and ATP5PD and ATP5MF and ATP5PF and ATP5ME and ATP5PB) or (NSF and ATP5PB and ATP5PF and ATP5PD and ATP5ME and ATP5MG and ATP5MF and ATP5MC3) or (ATP5MG and NSF and ATP5PD and ATP5MC2 and ATP5PB and ATP5MF and ATP5PF and ATP5ME) or (NSF and ATP5PD and ATP5ME and ATP5MC3 and ATP5PB and ATP5MG and ATP5PF and ATP5MF) or (ATP5MG and NSF and ATP5PD and ATP5MF and ATP5PB and ATP5MC3 and ATP5PF and ATP5ME) or (ATP5MC3 and ATP5MG and NSF and ATP5PD and ATP5MF and ATP5PB and ATP5PF and ATP5ME) or (ATP5MG and NSF and ATP5PD and ATP5PB and ATP5MF and ATP5MC3 and ATP5PF and ATP5ME) or (ATP5MC2 and NSF and ATP5MF and ATP5PD and ATP5PF and ATP5ME and ATP5PB and ATP5MG) or (ATP5MG and NSF and ATP5PD and ATP5MF and ATP5PB and ATP5MC3 and ATP5PF and ATP5ME) or (NSF and ATP5PB and ATP5PD and ATP5ME and ATP5MC3 and ATP5MG and ATP5MF and ATP5PF) or (ATP5MC3 and ATP5MG and NSF and ATP5PD and ATP5MF and ATP5PB and ATP5PF and ATP5ME) or (ATP5MG and NSF and ATP5PD and ATP5MF and ATP5PF and ATP5MC1 and ATP5ME and ATP5PB) or (ATP5MG and NSF and ATP5PD and ATP5MF and ATP5PB and ATP5PF and ATP5MC1 and ATP5ME)or (NSF and ATP5PB and ATP5PD and ATP5MC1 and ATP5ME and ATP5MG and ATP5PF and ATP5MF) or (ATP5MG and NSF and ATP5PD and ATP5MF and ATP5PB and ATP5PF and ATP5MC1 and ATP5ME) or (ATP5MG and ATP5MC2 and NSF and ATP5PD and ATP5MF and ATP5PF and ATP5ME and ATP5PB) or (ATP5MG and NSF and ATP5PD and ATP5MF and ATP5MC3 and ATP5PF and ATP5ME and ATP5PB) or (ATP5MG and NSF and ATP5PD and ATP5MF and ATP5PB and ATP5MC2 and ATP5PF and ATP5ME) or (ATP5MG and NSF and ATP5PD and ATP5MF and ATP5MC2 and ATP5PF and ATP5ME and ATP5PB) or (ATP5MG and NSF and ATP5PD and ATP5PB and ATP5PF and ATP5MF and ATP5MC3 and ATP5ME) or (ATP5MG and ATP5MC2 and NSF and ATP5PD and ATP5PB and ATP5PF and ATP5MF and ATP5ME) or (ATP5MC3 and ATP5MG and NSF and ATP5PD and ATP5MF and ATP5PB and ATP5PF and ATP5ME) or (ATP5MC3 and NSF and ATP5PF and ATP5PB and ATP5PD and ATP5ME and ATP5MG and ATP5MF) or (NSF and ATP5PD and ATP5ME and ATP5MC3 and ATP5PB and ATP5MG and ATP5MF and ATP5PF) or (ATP5MC2 and NSF and ATP5PB and ATP5PF and ATP5PD and ATP5ME and ATP5MG and ATP5MF)or (ATP5MG and NSF and ATP5MC1 and ATP5MF and ATP5PD and ATP5PF and ATP5ME and ATP5PB) or (ATP5MC3 and NSF and ATP5MF and ATP5PB and ATP5PD and ATP5ME and ATP5MG and ATP5PF) or (NSF and ATP5MF and ATP5PB and ATP5PD and ATP5ME and ATP5MG and ATP5MC2 and ATP5PF) or (ATP5MG and NSF and ATP5MC1 and ATP5MF and ATP5PB and ATP5PD and ATP5PF and ATP5ME) or (ATP5MG and NSF and ATP5MC1 and ATP5MF and ATP5PB and ATP5PD and ATP5PF and ATP5ME) or (ATP5MG and NSF and ATP5MC1 and ATP5PD and ATP5MF and ATP5PB and ATP5PF and ATP5ME) or (ATP5MC3 and NSF and ATP5MF and ATP5PD and ATP5ME and ATP5PB and ATP5MG and ATP5PF) or (ATP5MC2 and NSF and ATP5PB and ATP5PF and ATP5PD and ATP5ME and ATP5MG and ATP5MF) or (ATP5MC3 and NSF and ATP5PB and ATP5PD and ATP5ME and ATP5MG and ATP5MF and ATP5PF) or (NSF and ATP5PD and ATP5MC1 and ATP5ME and ATP5PB and ATP5MG and ATP5MF and ATP5PF) or (ATP5MG and NSF and ATP5MC1 and ATP5PB and ATP5PD and ATP5MF and ATP5PF and ATP5ME) or (NSF and ATP5PB and ATP5PD and ATP5ME and ATP5MG and ATP5MC2 and ATP5PF and ATP5MF) or (NSF and ATP5PD and ATP5ME and ATP5MC3 and ATP5PB and ATP5MG and ATP5PF and ATP5MF) or (ATP5MC2 and NSF and ATP5PB and ATP5PD and ATP5ME and ATP5MG and ATP5MF and ATP5PF) or (NSF and ATP5MF and ATP5PF and ATP5PB and ATP5PD and ATP5ME and ATP5MG and ATP5MC2) or (NSF and ATP5PB and ATP5PD and ATP5MC1 and ATP5ME and ATP5MG and ATP5MF and ATP5PF) or (NSF and ATP5PB and ATP5PD and ATP5ME and ATP5MG and ATP5MF and ATP5PF and ATP5MC3) or (NSF and ATP5PF and ATP5PD and ATP5MC1 and ATP5ME and ATP5PB and ATP5MG and ATP5MF) or (ATP5MG and NSF and ATP5MC1 and ATP5PD and ATP5PF and ATP5MF and ATP5ME and ATP5PB) or (ATP5MG and NSF and ATP5PD and ATP5MF and ATP5PB and ATP5MC3 and ATP5PF and ATP5ME) or (ATP5MG and NSF and ATP5MC1 and ATP5PD and ATP5PF and ATP5PB and ATP5MF and ATP5ME) or (ATP5MG and NSF and ATP5PD and ATP5MF and ATP5PB and ATP5MC2 and ATP5PF and ATP5ME) or (ATP5MC2 and NSF and ATP5PB and ATP5PD and ATP5PF and ATP5ME and ATP5MG and ATP5MF) or (ATP5MG and NSF and ATP5MC1 and ATP5MF and ATP5PD and ATP5PF and ATP5ME and ATP5PB) or (ATP5MC3 and ATP5MG and NSF and ATP5PD and ATP5PB and ATP5PF and ATP5MF and ATP5ME) or (ATP5MG and NSF and ATP5PD and ATP5PB and ATP5PF and ATP5MF and ATP5MC1 and ATP5ME) or (ATP5MC3 and ATP5MG and NSF and ATP5PD and ATP5PB and ATP5MF and ATP5PF and ATP5ME) or (ATP5MC2 and NSF and ATP5PD and ATP5ME and ATP5PB and ATP5MG and ATP5MF and ATP5PF) or (ATP5MG and NSF and ATP5PD and ATP5PF and ATP5MF and ATP5MC1 and ATP5ME and ATP5PB) or (NSF and ATP5PD and ATP5ME and ATP5PB and ATP5MG and ATP5MF and ATP5PF and ATP5MC3) or (ATP5MG and NSF and ATP5PD and ATP5MF and ATP5PF and ATP5ME and ATP5MC3 and ATP5PB) or (ATP5MG and ATP5MC2 and NSF and ATP5PD and ATP5MF and ATP5PB and ATP5PF and ATP5ME) or (ATP5MC3 and ATP5MG and NSF and ATP5PD and ATP5MF and ATP5PF and ATP5ME and ATP5PB) or (NSF and ATP5PB and ATP5PD and ATP5PF and ATP5MC1 and ATP5ME and ATP5MG and ATP5MF) or (ATP5MG and NSF and ATP5PD and ATP5PB and ATP5MF and ATP5PF and ATP5MC3 and ATP5ME) or (ATP5MG and NSF and ATP5MC1 and ATP5PD and ATP5PB and ATP5MF and ATP5PF and ATP5ME) or (ATP5MG and ATP5MC2 and NSF and ATP5PD and ATP5MF and ATP5PB and ATP5PF and ATP5ME) or (ATP5MG and NSF and ATP5PD and ATP5MF and ATP5PB and ATP5MC2 and ATP5PF and ATP5ME) or (NSF and ATP5MF and ATP5PB and ATP5PF and ATP5PD and ATP5MC1 and ATP5ME and ATP5MG) or (ATP5MG and NSF and ATP5MC1 and ATP5PB and ATP5PD and ATP5PF and ATP5MF and ATP5ME) or (ATP5MG and NSF and ATP5PD and ATP5PB and ATP5MF and ATP5PF and ATP5ME and ATP5MC3) or (ATP5MC3 and ATP5MG and NSF and ATP5PD and ATP5PB and ATP5MF and ATP5PF and ATP5ME) or (ATP5MG and NSF and ATP5PD and ATP5MC2 and ATP5PF and ATP5MF and ATP5ME and ATP5PB) or (ATP5MG and NSF and ATP5MC1 and ATP5MF and ATP5PB and ATP5PD and ATP5PF and ATP5ME) or (ATP5MG and NSF and ATP5MC1 and ATP5MF and ATP5PB and ATP5PD and ATP5PF and ATP5ME) or (ATP5MG and NSF and ATP5PD and ATP5MF and ATP5MC2 and ATP5PF and ATP5ME and ATP5PB) or (ATP5MG and NSF and ATP5PD and ATP5MF and ATP5PB and ATP5PF and ATP5ME and ATP5MC3) or (ATP5MC3 and ATP5MG and NSF and ATP5PD and ATP5MF and ATP5PF and ATP5ME and ATP5PB) or (ATP5MC2 and NSF and ATP5PB and ATP5PD and ATP5ME and ATP5MG and ATP5PF and ATP5MF) or (NSF and ATP5MF and ATP5PB and ATP5PD and ATP5PF and ATP5MC1 and ATP5ME and ATP5MG) or (NSF and ATP5MF and ATP5PD and ATP5PF and ATP5ME and ATP5PB and ATP5MG and ATP5MC3) or (ATP5MG and NSF and ATP5PD and ATP5MF and ATP5PB and ATP5PF and ATP5ME and ATP5MC3) or (ATP5MG and NSF and ATP5PD and ATP5PB and ATP5MF and ATP5MC2 and ATP5PF and ATP5ME) or (ATP5MG and NSF and ATP5PD and ATP5MF and ATP5PF and ATP5MC1 and ATP5ME and ATP5PB) or (ATP5MG and NSF and ATP5PD and ATP5MF and ATP5PB and ATP5MC3 and ATP5PF and ATP5ME) or (ATP5MC3 and ATP5MG and NSF and ATP5PD and ATP5PF and ATP5MF and ATP5ME and ATP5PB) or (ATP5MC3 and ATP5MG and NSF and ATP5PD and ATP5MF and ATP5PB and ATP5PF and ATP5ME) or (ATP5MG and ATP5MC2 and NSF and ATP5PD and ATP5MF and ATP5PF and ATP5ME and ATP5PB) or (ATP5MC3 and NSF and ATP5PB and ATP5PD and ATP5PF and ATP5ME and ATP5MG and ATP5MF) or (ATP5MC3 and NSF and ATP5PB and ATP5PD and ATP5ME and ATP5MG and ATP5MF and ATP5PF) or (NSF and ATP5MF and ATP5PB and ATP5PD and ATP5ME and ATP5MG and ATP5MC2 and ATP5PF) or (NSF and ATP5PB and ATP5PD and ATP5PF and ATP5ME and ATP5MC3 and ATP5MG and ATP5MF) or (ATP5MG and NSF and ATP5PD and ATP5MF and ATP5PB and ATP5PF and ATP5ME and ATP5MC3) or (ATP5MG and ATP5MC2 and NSF and ATP5PD and ATP5MF and ATP5PF and ATP5ME and ATP5PB) or (ATP5MG and NSF and ATP5PD and ATP5PB and ATP5MF and ATP5PF and ATP5ME and ATP5MC3) or (NSF and ATP5MF and ATP5PB and ATP5PD and ATP5PF and ATP5MC1 and ATP5ME and ATP5MG) or (ATP5MC2 and NSF and ATP5PB and ATP5PD and ATP5PF and ATP5ME and ATP5MG and ATP5MF) or (ATP5MG and NSF and ATP5PD and ATP5MC2 and ATP5PF and ATP5MF and ATP5ME and ATP5PB) or (ATP5MG and NSF and ATP5MC1 and ATP5PD and ATP5PB and ATP5MF and ATP5PF and ATP5ME) or (ATP5MG and ATP5MC2 and NSF and ATP5PD and ATP5PB and ATP5MF and ATP5PF and ATP5ME) or (NSF and ATP5MF and ATP5PB and ATP5PD and ATP5ME and ATP5MG and ATP5MC2 and ATP5PF) or (ATP5MC3 and NSF and ATP5PF and ATP5PD and ATP5ME and ATP5PB and ATP5MG and ATP5MF) or (ATP5MG and NSF and ATP5MC1 and ATP5PB and ATP5PD and ATP5PF and ATP5MF and ATP5ME) or (ATP5MG and NSF and ATP5MC1 and ATP5PD and ATP5MF and ATP5PB and ATP5PF and ATP5ME) or (ATP5MG and NSF and ATP5MC1 and ATP5PB and ATP5MF and ATP5PD and ATP5PF and ATP5ME) or (ATP5MG and NSF and ATP5PD and ATP5PB and ATP5PF and ATP5MF and ATP5MC1 and ATP5ME) or (ATP5MG and NSF and ATP5PD and ATP5MF and ATP5PB and ATP5PF and ATP5ME and ATP5MC3) or (ATP5MC2 and NSF and ATP5MF and ATP5PB and ATP5PD and ATP5PF and ATP5ME and ATP5MG) or (NSF and ATP5PF and ATP5PD and ATP5ME and ATP5PB and ATP5MG and ATP5MC2 and ATP5MF) or (ATP5MG and NSF and ATP5MC1 and ATP5MF and ATP5PD and ATP5PF and ATP5ME and ATP5PB) or (ATP5MG and NSF and ATP5PD and ATP5PB and ATP5MC2 and ATP5MF and ATP5PF and ATP5ME) or (ATP5MC3 and ATP5MG and NSF and ATP5PD and ATP5MF and ATP5PB and ATP5PF and ATP5ME) or (NSF and ATP5PD and ATP5ME and ATP5PB and ATP5MG and ATP5MF and ATP5MC3 and ATP5PF) or (ATP5MG and ATP5MC2 and NSF and ATP5PD and ATP5MF and ATP5PF and ATP5ME and ATP5PB) or (ATP5MC2 and NSF and ATP5PB and ATP5PD and ATP5ME and ATP5MG and ATP5MF and ATP5PF) or (NSF and ATP5MF and ATP5PB and ATP5PD and ATP5PF and ATP5ME and ATP5MG and ATP5MC3) or (ATP5MG and NSF and ATP5PD and ATP5PB and ATP5MF and ATP5MC3 and ATP5PF and ATP5ME) or (ATP5MC2 and NSF and ATP5PB and ATP5PD and ATP5ME and ATP5MG and ATP5MF and ATP5PF) or (NSF and ATP5PF and ATP5PD and ATP5ME and ATP5MC3 and ATP5PB and ATP5MG and ATP5MF) or (ATP5MC2 and NSF and ATP5MF and ATP5PF and ATP5PD and ATP5ME and ATP5PB and ATP5MG) or (NSF and ATP5PB and ATP5PD and ATP5ME and ATP5MG and ATP5MC2 and ATP5PF and ATP5MF) or (ATP5MG and NSF and ATP5MC1 and ATP5PD and ATP5PF and ATP5MF and ATP5ME and ATP5PB) or (ATP5MC2 and NSF and ATP5PD and ATP5ME and ATP5PB and ATP5MG and ATP5MF and ATP5PF) or (NSF and ATP5PB and ATP5PD and ATP5PF and ATP5ME and ATP5MG and ATP5MC3 and ATP5MF) or (NSF and ATP5MF and ATP5PB and ATP5PF and ATP5PD and ATP5ME and ATP5MG and ATP5MC2) or (NSF and ATP5MF and ATP5PD and ATP5PF and ATP5ME and ATP5PB and ATP5MG and ATP5MC2) or (NSF and ATP5PD and ATP5PF and ATP5MC1 and ATP5ME and ATP5PB and ATP5MG and ATP5MF) or (ATP5MC3 and ATP5MG and NSF and ATP5PD and ATP5MF and ATP5PB and ATP5PF and ATP5ME) or (ATP5MG and NSF and ATP5MC1 and ATP5PD and ATP5PF and ATP5MF

Subsystem: Transport